One subsystem of SRR9220793.asm1 (Gibbons-Lab/2021_microbiome_course_data), a genome-scale metabolic model of an organism or community that the file does not name: 32 reactions and 63 genes.
The model file names no subsystems; reactions are grouped by the subsystem or pathway that their identifiers have in BiGG, VMH, KEGG or MetaCyc, so a group may be only a fragment of its pathway.

1. 6-phospho-beta-glucosidase, EC 3.2.1.86
   H2O + Salicin 6-phosphate <=> 2-(Hydroxymethyl)phenol + D-Glucose 6-phosphate  (cytosol)
   Genes: k141_87_24

2. Glucose-6-phosphate phosphatase, EC 3.1.3.58, 3.1.3.9
   D-Glucose 6-phosphate + H2O => D-Glucose + Phosphate  (cytosol)
   Genes: k141_103_58 or k141_106_106 or k141_251_76

3. GalMr_2
   Alpha D-glucose <=> D-Glucose  (cytosol)

4. Hexokinase (D-glucose:ATP), EC 2.7.1.1, 2.7.1.2
   ATP + D-Glucose => ADP + D-Glucose 6-phosphate + H+  (cytosol)
   Genes: k141_157_13 or k141_206_26 or k141_75_6

5. Glucose-6-phosphate isomerase, EC 5.3.1.9
   D-Glucose 6-phosphate <=> D-Fructose 6-phosphate  (cytosol)
   Genes: k141_228_2

6. Fructose 6-phosphate aldolase, EC 4.1.2
   D-Fructose 6-phosphate <=> Dihydroxyacetone + Glyceraldehyde 3-phosphate  (cytosol)
   Genes: k141_251_79 or k141_7_52

7. Fructose-bisphosphate aldolase, EC 4.1.2.13
   D-Fructose 1,6-bisphosphate <=> Dihydroxyacetone phosphate + Glyceraldehyde 3-phosphate  (cytosol)
   Genes: k141_121_13 or k141_188_3 or k141_196_3 or k141_196_4 or k141_199_7 or k141_53_81 or k141_94_41

8. Triose-phosphate isomerase, EC 5.3.1.1
   Dihydroxyacetone phosphate <=> Glyceraldehyde 3-phosphate  (cytosol)
   Genes: k141_188_4 or k141_7_21

9. Glyceraldehyde-3-phosphate dehydrogenase, EC 1.2.1.12, 1.2.1.59
   Glyceraldehyde 3-phosphate + NAD+ + Phosphate <=> 3-Phospho-D-glyceroyl phosphate + H+ + NADH  (cytosol)
   Genes: k141_188_5 or k141_3_10 or k141_53_87

10. Glyceraldehyde-3-phosphate dehydrogenase (NAD(P)+) (phosphorylating), EC 1.2.1.13, 1.2.1.59
   3-Phospho-D-glyceroyl phosphate + H+ + NADPH => Glyceraldehyde 3-phosphate + NADP+ + Phosphate  (cytosol)
   Genes: k141_188_5 or k141_3_10

11. GD3P2
   Glyceraldehyde 3-phosphate + H2O + NADP+ => 3-Phospho-D-glycerate + 2 H+ + NADPH  (cytosol)
   Genes: k141_114_12

12. Phosphoglycerate kinase, EC 2.7.2.3
   3-Phospho-D-glycerate + ATP <=> 3-Phospho-D-glyceroyl phosphate + ADP  (cytosol)
   Genes: k141_188_4

13. Phosphoglycerate mutase, EC 5.4.2.1, 5.4.2.11, 5.4.2.12
   D-Glycerate 2-phosphate <=> 3-Phospho-D-glycerate  (cytosol)
   Genes: k141_138_16 or k141_199_51 or k141_251_6

14. Glucose 6 phosphate isomerase, EC 5.3.1.9
   Beta D glucose 6 phosphate <=> D-Fructose 6-phosphate  (cytosol)
   Genes: k141_228_2

15. Phosphofructokinase, EC 2.7.1.11
   ATP + D-Fructose 6-phosphate => ADP + D-Fructose 1,6-bisphosphate + H+  (cytosol)
   Genes: k141_53_31 or k141_7_18 or (k141_53_31 and k141_7_18)

16. Fructose-bisphosphatase, EC 3.1.3.11
   D-Fructose 1,6-bisphosphate + H2O => D-Fructose 6-phosphate + Phosphate  (cytosol)
   Genes: k141_184_12 or k141_188_13 or k141_216_20 or k141_24_18 or k141_264_12 or k141_7_27

17. Glucose-6-phosphateisomerase,glycosome
   Alpha-D-glucose 6 phosphate <=> D-Fructose 6-phosphate  (cytosol)
   Genes: k141_228_2

18. Alcohol dehydrogenase (ethanol, NADP), EC 1.1.1.1, 1.1.1.184, 1.1.1.2, 1.1.1.21, 1.1.1.71
   Ethanol + NADP+ <=> Acetaldehyde + H+ + NADPH  (cytosol)
   Genes: k141_100_24 or k141_125_10 or k141_194_23 or k141_264_24 or k141_67_5

19. Enolase, EC 4.2.1.11
   D-Glycerate 2-phosphate <=> H2O + Phosphoenolpyruvate  (cytosol)
   Genes: k141_263_97

20. Pyruvate kinase, EC 2.7.1.40
   ADP + H+ + Phosphoenolpyruvate => ATP + Pyruvate  (cytosol)
   Genes: k141_175_71 or k141_206_50 or k141_218_20

21. L-lactate dehydrogenase, EC 1.1.1.27
   L-Lactate + NAD+ <=> H+ + NADH + Pyruvate  (cytosol)
   Genes: k141_121_38 or k141_199_58

22. Pyruvate dehydrogenase, EC 1.2.1.51, 1.2.4.1, 1.8.1.4, 2.3.1.12
   CoA + NAD+ + Pyruvate => Acetyl-CoA + CO2 + NADH  (cytosol)
   Genes: k141_250_21 or (k141_186_3 and k141_250_22) or (k141_250_21 and k141_250_22) or (k141_250_23 and k141_43_8) or (k141_186_3 and k141_250_23 and k141_43_8) or (k141_250_21 and k141_250_22 and k141_250_23)

23. Pyruvate-ferredoxin oxidoreductase, EC 1.2.7.1, 1.2.7.11
   CoA + 2 Oxidized ferredoxin + Pyruvate => Acetyl-CoA + CO2 + 2 Reduced ferredoxin + H+  (cytosol)
   Genes: k141_202_7

24. Phosphoenolpyruvate synthase, EC 2.7.9.2
   ATP + H2O + Pyruvate => AMP + 2 H+ + Phosphoenolpyruvate + Phosphate  (cytosol)
   Genes: k141_53_11

25. Glucose-1-phosphatase, EC 3.1.3.10
   D-Glucose 1-phosphate + H2O => D-Glucose + Phosphate  (cytosol)
   Genes: k141_106_106 or k141_184_12 or k141_194_19

26. Glucose-1-phosphatase, EC 3.1.3.10
   D-Glucose 1-phosphate + H2O => D-Glucose + Phosphate  (periplasm)
   Genes: k141_206_133 or k141_237_34

27. Glycine-cleavage complex, EC 1.8.1.4
   Dihydrolipolprotein H2S2X + NAD+ => H+ + Lipoylprotein S2X + NADH  (cytosol)
   Genes: k141_186_3 or k141_250_21 or (k141_250_21 and k141_7_69) or (k141_250_21 and k141_87_22 and k141_87_23)

28. Glucose-1-phosphate adenylyltransferase, EC 2.7.7.27
   ATP + D-Glucose 1-phosphate + H+ => ADPglucose + Diphosphate  (cytosol)
   Genes: k141_141_3 or k141_185_89

29. Glucokinase/hexokinase (glc-A)
   ATP + Alpha D-glucose => ADP + Alpha-D-glucose 6 phosphate + H+  (cytosol)
   Genes: k141_206_26

30. Phosphoenolpyruvate carboxykinase (GTP), EC 4.1.1.32
   GTP + Oxaloacetate => CO2 + GDP + Phosphoenolpyruvate  (cytosol)
   Genes: k141_185_60

31. 1,4-alpha-glucan branching enzyme (glycogen -> bglycogen), EC 2.4.1.18
   Glycogen C6H10O5 => Branching glycogen  (cytosol)
   Genes: k141_185_91

32. Glycogen debranching enzyme (bglycogen -> glycogen), EC 2.4.1.18
   Branching glycogen => Glycogen C6H10O5  (cytosol)
   Genes: k141_185_90

Subsystem: Glycolysis / Gluconeogenesis